Methionine and cysteine metabolism in Homo sapiens
Subsystem of smallmodel (opencobra/cobratoolbox), a genome-scale metabolic model of Homo sapiens. It holds 5 reactions and 3 genes.

reaction | equation | compartment | EC | gene rule | PMID
3-Sulfino-Alanine Transaminase (Irreversible), Mitochondrial | 2-Oxoglutarate + 3-Sulfino-L-alanine → L-Glutamate + 3-Sulfinopyruvate | mitochondrion | 2.6.1.1 | GOT2 | -
3-Sulfinopyruvate Hydrolase (Spotaneous Reaction), Mitochondrial | H2O + 3-Sulfinopyruvate → Pyruvate + Sulfite | mitochondrion | 3.13.1 | - | -
Sulfite:Oxygen Oxidoreductase | H2O + O2 + Sulfite → Hydrogen peroxide + Sulfate | mitochondrion | 1.8.3.1 | SUOX | -
Amino-Acid N-Acetyltransferase | Acetyl-CoA + L-Methionine ⇌ CoA + N-Acetylmethionine | mitochondrion | 2.3.1.1 | NAGS | -
Amino-Acid N-Acetyltransferase | Acetyl-CoA + L-Cysteine ⇌ CoA + N-acetyl-L-cysteine | mitochondrion | - | NAGS | -